A KEGG organism pathway
Organism: Paenibacillus sp. E222 (Prokaryotes > Bacteria > Bacilli > Paenibacillus)
Projected from a reference pathway through KEGG orthologs, so not all of it need apply to this organism.

Reaction sequence 1:
Step 1: Acetyl-CoA + Oxaloacetate <=> Citrate. Citrate + CoA <=> Acetyl-CoA + H2O + Oxaloacetate (R00351, EC 2.3.3.5). Catalysed by 2-methylcitrate synthase: citZ (HW560_28585).
Step 2: Citrate <=> Isocitrate. Citrate <=> cis-Aconitate + H2O (R01325, EC 4.2.1.3). Catalysed by aconitate hydratase A / 2-methylisocitrate dehydratase: acnA (HW560_01925). Then: Isocitrate <=> cis-Aconitate + H2O (R01900, EC 4.2.1.3). Catalysed by aconitate hydratase A / 2-methylisocitrate dehydratase: acnA. Alternatively: Citrate <=> Isocitrate (R01324, EC 4.2.1.3). Catalysed by aconitate hydratase A / 2-methylisocitrate dehydratase: acnA.
Step 3: Isocitrate => 2-Oxoglutarate. Isocitrate + NADP+ <=> Oxalosuccinate + NADPH + H+ (R01899, EC 1.1.1.42). Catalysed by isocitrate dehydrogenase: icd (HW560_28580). Then: Oxalosuccinate <=> 2-Oxoglutarate + CO2 (R00268, EC 1.1.1.42). Catalysed by isocitrate dehydrogenase: icd. Alternatively: Isocitrate + NADP+ <=> 2-Oxoglutarate + CO2 + NADPH + H+ (R00267, EC 1.1.1.42). Catalysed by isocitrate dehydrogenase: icd.
Step 4: 2-Oxoglutarate + Enzyme N6-(lipoyl)lysine => [Dihydrolipoyllysine-residue succinyltransferase] S-succinyldihydrolipoyllysine. 2-Oxoglutarate + Thiamin diphosphate <=> 3-Carboxy-1-hydroxypropyl-ThPP + CO2 (R00621, EC 1.2.4.2). Catalysed by 2-oxoglutarate dehydrogenase E1 component: HW560_29500. Then: 3-Carboxy-1-hydroxypropyl-ThPP + Enzyme N6-(lipoyl)lysine <=> [Dihydrolipoyllysine-residue succinyltransferase] S-succinyldihydrolipoyllysine + Thiamin diphosphate (R03316, EC 1.2.4.2). Catalysed by 2-oxoglutarate dehydrogenase E1 component: HW560_29500. Alternatively: 2-Oxoglutarate + Enzyme N6-(lipoyl)lysine <=> [Dihydrolipoyllysine-residue succinyltransferase] S-succinyldihydrolipoyllysine + CO2 (R01700, EC 1.2.4.2). Catalysed by 2-oxoglutarate dehydrogenase E1 component: HW560_29500.
Step 5: [Dihydrolipoyllysine-residue succinyltransferase] S-succinyldihydrolipoyllysine <=> Succinyl-CoA + Enzyme N6-(dihydrolipoyl)lysine. Succinyl-CoA + Enzyme N6-(dihydrolipoyl)lysine <=> CoA + [Dihydrolipoyllysine-residue succinyltransferase] S-succinyldihydrolipoyllysine (R02570, EC 2.3.1.61). Catalysed by 2-oxoglutarate dehydrogenase E2 component (dihydrolipoamide succinyltransferase): odhB (HW560_29495).
Step 6: Enzyme N6-(dihydrolipoyl)lysine <=> Enzyme N6-(lipoyl)lysine. Enzyme N6-(dihydrolipoyl)lysine + NAD+ <=> Enzyme N6-(lipoyl)lysine + NADH + H+ (R07618, EC 1.8.1.4). Catalysed by dihydrolipoyl dehydrogenase: lpdA (HW560_01125), lpdA (HW560_17040), lpdA (HW560_19115).
Step 7: Succinyl-CoA <=> Succinate. ATP + Succinate + CoA <=> ADP + Orthophosphate + Succinyl-CoA (R00405, EC 6.2.1.5). Catalysed by succinyl-CoA synthetase alpha subunit: sucD (HW560_27025); succinyl-CoA synthetase beta subunit: sucC (HW560_27030).
Step 8: Succinate <=> Fumarate. Quinone + Succinate <=> Hydroquinone + Fumarate (R02164, EC 1.3.5.1). Catalysed by succinate dehydrogenase flavoprotein subunit: sdhA (HW560_11265); succinate dehydrogenase iron-sulfur subunit: sdhB (HW560_11270); succinate dehydrogenase cytochrome b subunit: HW560_11260.
Step 9: Fumarate <=> (S)-Malate. (S)-Malate <=> Fumarate + H2O (R01082, EC 4.2.1.2). Catalysed by fumarate hydratase, class II: fumC (HW560_22795).
Step 10: (S)-Malate => Oxaloacetate. (S)-Malate + NAD+ <=> Oxaloacetate + NADH + H+ (R00342, EC 1.1.1.37). Catalysed by malate dehydrogenase: mdh (HW560_28575). Alternatively: (S)-Malate + Quinone <=> Oxaloacetate + Hydroquinone (R00361, EC 1.1.5.4). Catalysed by malate dehydrogenase (quinone): HW560_06040.

Reaction sequence 2:
Step 1: Pyruvate + Thiamin diphosphate => 2-(alpha-Hydroxyethyl)thiamine diphosphate. Pyruvate + Thiamin diphosphate <=> 2-(alpha-Hydroxyethyl)thiamine diphosphate + CO2 (R00014, EC 1.2.4.1). Catalysed by pyruvate dehydrogenase E1 component subunit alpha: pdhA (HW560_19100); pyruvate dehydrogenase E1 component subunit beta: HW560_19105.
Step 2: 2-(alpha-Hydroxyethyl)thiamine diphosphate + Enzyme N6-(lipoyl)lysine <=> [Dihydrolipoyllysine-residue acetyltransferase] S-acetyldihydrolipoyllysine + Thiamin diphosphate (R03270, EC 1.2.4.1). Catalysed by pyruvate dehydrogenase E1 component subunit alpha: pdhA; pyruvate dehydrogenase E1 component subunit beta: HW560_19105.
Step 3: [Dihydrolipoyllysine-residue acetyltransferase] S-acetyldihydrolipoyllysine <=> Acetyl-CoA + Enzyme N6-(dihydrolipoyl)lysine. Acetyl-CoA + Enzyme N6-(dihydrolipoyl)lysine <=> CoA + [Dihydrolipoyllysine-residue acetyltransferase] S-acetyldihydrolipoyllysine (R02569, EC 2.3.1.12). Catalysed by pyruvate dehydrogenase E2 component (dihydrolipoyllysine-residue acetyltransferase): HW560_19110.
* Alternative to steps 1-3: Pyruvate => Acetyl-CoA. Pyruvate + CoA + NAD+ <=> Acetyl-CoA + CO2 + NADH + H+ (R00209, EC 1.2.1.104). Catalysed by pyruvate dehydrogenase E1 component subunit alpha: pdhA; pyruvate dehydrogenase E1 component subunit beta: HW560_19105; dihydrolipoyl dehydrogenase: lpdA; pyruvate dehydrogenase E2 component (dihydrolipoyllysine-residue acetyltransferase): HW560_19110.
Step 4: Enzyme N6-(dihydrolipoyl)lysine <=> Enzyme N6-(lipoyl)lysine. Reaction R07618 (lpdA), as in step 6 of reaction sequence 1.

This pathway is Citrate cycle (TCA cycle) - Paenibacillus sp. E222.
KEGG pathway pezz00020
Class: Metabolism > Carbohydrate metabolism

Modules complete in this genome:
* Citrate cycle, first carbon oxidation, oxaloacetate => 2-oxoglutarate (M00010)
* Citrate cycle, second carbon oxidation, 2-oxoglutarate => oxaloacetate (M00011)
* Citrate cycle (TCA cycle, Krebs cycle) (M00009)
* Pyruvate oxidation, pyruvate => acetyl-CoA (M00307)
